Ubiquinone and other terpenoid-quinone biosynthesis in an organism or community that the file does not name
Subsystem of MegaModel for ASV00012 from 11 GCFs (ModelSEED/ProjectNotebooks), a genome-scale metabolic model of an organism or community that the file does not name. It holds 5 reactions and 2 genes.
The model file names no subsystems; reactions are grouped by the subsystem or pathway that their identifiers have in BiGG, VMH, KEGG or MetaCyc, so a group may be only a fragment of its pathway.

1. 2 succinyl 6 hydroxy 2 4 cyclohexadiene 1 carboxylate synthase (2S6HCC), EC 4.2.99.20, 2.2.1.9
   Isochorismate + 2-Oxoglutarate + H+ <-> 2-Succinyl-6-hydroxy-2,4-cyclohexadiene-1-carboxylate + CO2 + Pyruvate  (cytosol)
   MetaNetX MNXR27537

2. 1,4-dihydroxy-2-naphthoyl-CoA hydrolase (NCOAH)
   1,4-Dihydroxy-2-naphthoyl-CoA + H2O -> CoA + 1,4-Dihydroxy-2-naphthoate + H+  (cytosol)
   Genes: 416870.9.1879.peg

3. 2-succinyl-5-enolpyruvyl-6-hydroxy-3-cyclohexene-1-carboxylic-acid synthase (SEPHCHS), EC 2.2.1.9
   2-Oxoglutarate + H+ + Isochorismate -> 2-Succinyl-5-enolpyruvyl-6-hydroxy-3-cyclohexene-1-carboxylate + CO2  (cytosol)
   Genes: 416870.9.1873.peg
   MetaNetX MNXR57284

4. S-adenosylmethione,2-demthylmenaquinone methyltransferase (menaquinone 7) (AMMQT72)
   Menaquinol 7 + S-Adenosyl-L-homocysteine + NADP+ -> 2-Demethylmenaquinone 7 + S-Adenosyl-L-methionine + NADPH  (cytosol)
   MetaNetX MNXR93929

5. S-adenosylmethione:2-demthylmenaquinone methyltransferase (menaquinone 8) (AMMQT8r)
   2-Demethylmenaquinone 8 + S-Adenosyl-L-methionine <-> Menaquinone 8 + S-Adenosyl-L-homocysteine + H+  (cytosol)
   MetaNetX MNXR68360